Nitrogen cycle - Melaminivora suipulveris
KEGG pathway mela01310
Organism: Melaminivora suipulveris (Prokaryotes > Bacteria > Betaproteobacteria > Melaminivora)
Genes are placed on KEGG's reference pathway by orthology. The organism may not use every step.
Class: Pathway map

Denitrification, nitrate => nitrogen (module M00529, partly present)
1. Nitrate => Nitrite. Nitrite + Acceptor + H2O <=> Nitrate + Reduced acceptor (R00798, EC 1.7.99.-). Catalysed by nitrate reductase / nitrite oxidoreductase, alpha subunit: C6568_06865; nitrate reductase / nitrite oxidoreductase, beta subunit: narH (C6568_06860); nitrate reductase gamma subunit: narI (C6568_06850).
2. Nitrite => Nitric oxide. Nitric oxide + H2O + Ferricytochrome c <=> Nitrite + Ferrocytochrome c + H+ (R00783, EC 1.7.2.1). Catalysed by nitrite reductase (NO-forming) / hydroxylamine reductase: C6568_09615. Alternatively: Nitric oxide + H2O + Oxidized azurin <=> Nitrite + Reduced azurin + H+ (R00785, EC 1.7.2.1). Catalysed by nitrite reductase (NO-forming) / hydroxylamine reductase: C6568_09615.
3. Nitric oxide => Nitrous oxide. 2 Nitric oxide + 2 Ferrocytochrome c + 2 H+ <=> Nitrous oxide + 2 Ferricytochrome c + H2O (R00294, EC 1.7.2.5). Catalysed by nitric oxide reductase subunit C: C6568_03735; nitric oxide reductase subunit B: C6568_03730, C6568_08490.
4. Nitrous oxide => Nitrogen. Reaction R02804. No gene is listed for this step.

Further reactions
- Nitrate => Nitrite. Nitrate + Hydroquinone <=> Nitrite + Quinone + H2O (R09497, EC 1.7.5.1). Catalysed by nitrate reductase / nitrite oxidoreductase, alpha subunit: C6568_06865; nitrate reductase / nitrite oxidoreductase, beta subunit: narH; nitrate reductase gamma subunit: narI.
